Tryptophan metabolism in Fusobacterium nucleatum subsp. nucleatum
Subsystem of 76856.6 (emmamglass/PATHGENN), a genome-scale metabolic model of Fusobacterium nucleatum subsp. nucleatum. It holds 5 reactions and 8 genes.
The model file names no subsystems; reactions are grouped by the subsystem or pathway that their identifiers have in BiGG, VMH, KEGG or MetaCyc, so a group may be only a fragment of its pathway.
Identifiers like cad:Curi_c17470 are KEGG genes, often of other species, which seem to stand in for this genome's matching genes.

- Indole-3-acetamide + H2O => NH3 + Indoleacetate in the cytosol. Indole Acetamide Hydrolase (EC 3.5.1.4), encoded by cad:Curi_c17470 or lagg:B0E33_10030 or lhf:JCM16775_0038 or fpf:DCC35_10675 or vei:Veis_0353.
- Indoleacetaldehyde + H2O + NAD <=> NADH + 2 H+ + Indoleacetate in the cytosol. Indole-3-acetaldehyde:NAD+ oxidoreductase (EC 1.2.1.3), encoded by fhw:RN87_05310.
- L-Tryptophan + H2O <=> indol + NH3 + Pyruvate in the cytosol. L-Tryptophan Indole-Lyase (Deaminating; Pyruvate-Forming) (EC 4.1.99.1), encoded by fnu:FN1943.
- Serotonin + Acetyl-CoA => N-Acetylserotonin + CoA + H+ in the cytosol. Acetyl-CoA:aralkylamine N-acetyltransferase (EC 2.3.1.87), encoded by ssp:SSP2346.
- 5-Hydroxyindoleacetaldehyde + H2O + NAD <=> 5-Hydroxyindoleacetate + NADH + 2 H+ in the cytosol. 5-Hydroxyindoleacetaldehyde:NAD+ oxidoreductase (EC 1.2.1.3), encoded by fhw:RN87_05310.